One subsystem of NT5075 (franciscozorrilla/melanie_screen_GEMs), a genome-scale metabolic model of an organism or community that the file does not name: 6 reactions and 5 genes.
The model file names no subsystems; reactions are grouped by the subsystem or pathway that their identifiers have in BiGG, VMH, KEGG or MetaCyc, so a group may be only a fragment of its pathway.

1. Carboxyspermidine dehydrogenase, EC 1.5.1.43
   L-Aspartate 4-semialdehyde + H+ + Nicotinamide adenine dinucleotide phosphate - reduced + Putrescine → H2O + Nicotinamide adenine dinucleotide phosphate + Carboxyspermidine  (cytosol)
   Genes: NC_012778_1_1340

2. Carboxynorspermidine decarboxylase, EC 4.1.1.96
   H+ + Carboxyspermidine → CO2 + Spermidine  (cytosol)
   Genes: NC_012778_1_1339

3. Phenylacetate-CoA ligase (hydroxyphenylacetate), EC 6.2.1.-
   ATP + Coenzyme A + 4-Hydroxyphenylacetate → AMP + Diphosphate + 4 Hydroxyphenylacetyl CoA C29H42N7O18P3S  (cytosol)

4. Phenylacetate-CoA ligase (indoleacetate)
   ATP + Coenzyme A + Indole 3 acetate → AMP + Diphosphate + S-2-(indol-3-yl)acetyl-CoA  (cytosol)

5. Pyridoxal-5-phosphate synthase
   Glyceraldehyde 3-phosphate + L-Glutamine + Alpha-D-Ribose 5-phosphate → L-Glutamate + H+ + 3 H2O + Phosphate + Pyridoxal 5'-phosphate  (cytosol)
   Genes: NC_012780_1_398 and NC_012780_1_399

6. Ornithine transacetylase, EC 2.3.1.35
   N2-Acetyl-L-ornithine + L-Glutamate ⇌ N-Acetyl-L-glutamate + Ornithine  (cytosol)
   Genes: NC_012778_1_544

Genes: NC_012778_1_1339, NC_012778_1_1340, NC_012778_1_544, NC_012780_1_398, NC_012780_1_399

Subsystem: Amino Acid Metabolism